Methane metabolism - Flavobacterium sp. SLB02
KEGG pathway flz00680
Organism: Flavobacterium sp. SLB02 (Prokaryotes > Bacteria > Bacteroidota > Flavobacterium)
Derived from the reference map by orthology, which does not show that the pathway is active here.
Only part of this genome's gene assignments is listed here.
Class: Metabolism > Energy metabolism

Methane is metabolized principally by methanotrophs and methanogens in the global carbon cycle. Methanotrophs consume methane as the only source of carbon, while methanogens produce methane as a metabolic byproduct. Methylotrophs, which are microorganisms that can obtain energy for growth by oxidizing one-carbon compounds, such as methanol and methane, are situated between methanotrophs and methanogens. Methanogens can obtain energy for growth by converting a limited number of substrates to methane under anaerobic conditions. Three types of methanogenic pathways are known: CO2 to methane, methanol to methane, and acetate to methane. Methanogens use 2-mercaptoethanesulfonate (CoM; coenzyme M) as the terminal methyl carrier in methanogenesis and have four enzymes for CoM biosynthesis. Coenzyme B-Coenzyme M heterodisulfide reductase (Hdr), requiring for the final reaction steps of methanogenic pathway, is divided into two types: cytoplasmic HdrABC in most methanogens and membrane-bound HdrED in Methanosarcina species. In methanotrophs and methyltrophs methane is oxidized to form formaldehyde, which is at the diverging point for further oxidation to CO2 for energy source and assimilation for biosynthesis. There are three pathways that convert formaldehyde to C2 or C3 compounds: serine pathway, ribulose monophosphate pathway, and xylulose monophosphate pathway. The first two pathways are found in prokaryotes and the third is found in yeast. As a special case of methylotrophs, various amines can be used as carbon sources in trimethylamine metabolism.

Serine biosynthesis, glycerate-3P => serine (module M00020, partly present):
(1) 3-Phospho-D-glycerate => 3-Phosphonooxypyruvate. Reaction R01513.
(2) 3-Phosphonooxypyruvate => O-Phospho-L-serine. O-Phospho-L-serine + 2-Oxoglutarate <=> 3-Phosphonooxypyruvate + L-Glutamate (R04173, EC 2.6.1.52). Catalysed by phosphoserine aminotransferase: serC (GIY83_12610).
(3) O-Phospho-L-serine => L-Serine. O-Phospho-L-serine + H2O <=> L-Serine + Orthophosphate (R00582, EC 3.1.3.3). Catalysed by phosphoserine phosphatase: serB (GIY83_16320).

Formaldehyde assimilation, xylulose monophosphate pathway (module M00344, partly present):
(1) Formaldehyde => Glycerone. Reaction R01440.
(2) Glycerone => Glycerone phosphate. Reaction R01011.
(3) Glycerone phosphate <=> D-Fructose 1,6-bisphosphate. D-Fructose 1,6-bisphosphate <=> Glycerone phosphate + D-Glyceraldehyde 3-phosphate (R01068, EC 4.1.2.13). Catalysed by fructose-bisphosphate aldolase, class II: fbaA (GIY83_17590).
(4) D-Fructose 1,6-bisphosphate => D-Fructose 6-phosphate. D-Fructose 1,6-bisphosphate + H2O <=> D-Fructose 6-phosphate + Orthophosphate (R00762, EC 3.1.3.11). Catalysed by fructose-1,6-bisphosphatase I: GIY83_22135.

Further reactions:
- Oxaloacetate => (S)-Malate. (S)-Malate + NAD+ <=> Oxaloacetate + NADH + H+ (R00342, EC 1.1.1.37). Catalysed by malate dehydrogenase: mdh (GIY83_13720).
- Acetyl phosphate <=> Acetyl-CoA. Acetyl-CoA + Orthophosphate <=> CoA + Acetyl phosphate (R00230, EC 2.3.1.8). Catalysed by phosphate acetyltransferase: GIY83_11695.
- Acetate <=> Acetyl-CoA. ATP + Acetate + CoA <=> AMP + Diphosphate + Acetyl-CoA (R00235, EC 6.2.1.1). Catalysed by acetyl-CoA synthetase: acs (GIY83_08250).
- (2R)-3-Sulfolactate => 3-Sulfopyruvate. (2R)-3-Sulfolactate + NAD+ <=> 3-Sulfopyruvate + NADH + H+ (R07136, EC 1.1.1.37). Catalysed by malate dehydrogenase: mdh.
- D-Fructose 6-phosphate => D-Fructose 1,6-bisphosphate. ATP + D-Fructose 6-phosphate <=> ADP + D-Fructose 1,6-bisphosphate (R00756, EC 2.7.1.11). Catalysed by 6-phosphofructokinase 1: pfkA (GIY83_03020).
